One subsystem of Lactobacillus johnsonii ATCC 33200 (Tjmoutinho/Lactobacillus), a genome-scale metabolic model of Lactobacillus johnsonii ATCC 33200: 6 reactions and 7 genes.
The model file names no subsystems; reactions are grouped by the subsystem or pathway that their identifiers have in BiGG, VMH, KEGG or MetaCyc, so a group may be only a fragment of its pathway.

1. ATP:6-deoxy-L-galactose 1-phosphotransferase, EC 2.7.1.52
   ATP + L-Fucose <=> ADP + H+ + L-Fucose 1-phosphate  (cytosol)
   Genes: 525330_._3_._peg_._1681

2. ATP:D-fructose 1-phosphotransferase, EC 2.7.1.3
   ATP + D-Fructose <=> ADP + H+ + D-fructose-1-phosphate  (cytosol)
   Genes: 525330_._3_._peg_._1732

3. ATP:D-fructose-1-phosphate 6-phosphotransferase, EC 2.7.1.56
   ATP + D-fructose-1-phosphate <=> ADP + H+ + D-fructose-1,6-bisphosphate  (cytosol)
   Genes: (525330_._3_._peg_._1387 and 525330_._3_._peg_._1681) or 525330_._3_._peg_._536

4. D-Fructose 1-phosphate D-glyceraldehyde-3-phosphate-lyase, EC 4.1.2.13
   D-fructose-1-phosphate <=> Glycerone-phosphate + D-Glyceraldehyde  (cytosol)
   Genes: 525330_._3_._peg_._454

5. L-Rhamnulose-1-phosphate lactaldehyde-lyase, EC 4.1.2.19
   L-Rhamnulose 1-phosphate <=> Glycerone-phosphate + L-Lactaldehyde  (cytosol)
   Genes: 525330_._3_._peg_._332

6. ATP:D-glyceraldehyde 3-phosphotransferase, EC 2.7.1.28
   ATP + D-Glyceraldehyde <=> ADP + H+ + Glyceraldehyde3-phosphate  (cytosol)
   Genes: 525330_._3_._peg_._966

Genes: 525330_._3_._peg_._966, 525330_._3_._peg_._1387, 525330_._3_._peg_._1681, 525330_._3_._peg_._536, 525330_._3_._peg_._1732, 525330_._3_._peg_._454, 525330_._3_._peg_._332

Subsystem: Fructose and mannose metabolism